AGORA2 Staphylococcus aureus subsp aureus CIGC128: Thiamine metabolism
Organism: Staphylococcus aureus subsp aureus CIGC128
9 reactions and 9 genes.

1. tRNA uracil 4-sulfurtransferase (THII)
   Adenylyl-[ThiS protein] + S-sulfanylcysteine-[IscS protein] + NADPH <=> AMP + HS-[IscS protein] + NADP+ + Thiocarboxy-[ThiS protein]  (cytosol)
   Genes: 931459.3.2188_21.peg

2. thiazole phosphate synthesis (THZPSN)
   ATP + L-cysteine + 1-deoxy-D-xylulose 5-phosphate + L-tyrosine => 4-Hydroxy-benzyl alcohol + 4-Methyl-5-(2-phosphoethyl)-thiazole + L-alanine + AMP + CO2 + H2O + H+ + Diphosphate  (cytosol)
   Genes: unknown gene and DH56_RS14665 and unknown genes
   MetaNetX MNXR69971

3. thiamine-phosphate diphosphorylase (TMPPP), EC 2.5.1.3
   2-Methyl-4-amino-5-hydroxymethylpyrimidine diphosphate + 4-Methyl-5-(2-phosphoethyl)-thiazole + H+ => Diphosphate + Thiamin monophosphate  (cytosol)
   Genes: DH56_RS17220
   MetaNetX MNXR55960

4. Thiamine-phosphate diphosphorylase (TMPPP_1)
   2-Methyl-4-amino-5-hydroxymethylpyrimidine diphosphate + 4-Methyl-5-[2-(phosphonooxy)ethyl]-1,3-thiazole-2-carboxylate + 2 H+ <=> CO2 + Diphosphate + Thiamin monophosphate  (cytosol)
   Genes: 931459.3.2576_5.peg

5. Thiamin Pyrophosphokinase (Ec 2.7.6.2) (TMDPK)
   ATP + Thiamin => AMP + H+ + Thiamine diphosphate  (cytosol)
   Genes: DH56_RS12440
   KEGG R00619; MetaNetX MNXR104886

6. thiaminase (TMN), EC 3.5.99.2
   H2O + Thiamin => 4-Amino-5-hydroxymethyl-2-methylpyrimidine + 4-Methyl-5-(2-hydroxyethyl)-thiazole + H+  (cytosol)
   Genes: DH56_RS17235
   MetaNetX MNXR5106

7. hydroxymethylpyrimidine kinase (ATP) (HMPK1), EC 2.7.1.49
   4-Amino-5-hydroxymethyl-2-methylpyrimidine + ATP => 4-Amino-2-methyl-5-phosphomethylpyrimidine + ADP + H+  (cytosol)
   Genes: DH56_RS17230
   MetaNetX MNXR2985

8. phosphomethylpyrimidine kinase (PMPK), EC 2.7.4.7
   4-Amino-2-methyl-5-phosphomethylpyrimidine + ATP => 2-Methyl-4-amino-5-hydroxymethylpyrimidine diphosphate + ADP  (cytosol)
   Genes: 931459.3.2578_18.peg
   MetaNetX MNXR69768

9. hydroxyethylthiazole kinase (HETZK), EC 2.7.1.50
   4-Methyl-5-(2-hydroxyethyl)-thiazole + ATP => 4-Methyl-5-(2-phosphoethyl)-thiazole + ADP + H+  (cytosol)
   Genes: DH56_RS17225
   MetaNetX MNXR2946

Genes: DH56_RS17225, DH56_RS17230, 931459.3.2578_18.peg, 931459.3.2188_21.peg, DH56_RS14665, DH56_RS12440, DH56_RS17235, DH56_RS17220, 931459.3.2576_5.peg